AGORA2 Mycobacterium abscessus 5S 0708: Unassigned
Organism: Mycobacterium abscessus 5S 0708
5 reactions and 3 genes.
Reactions are grouped by the subsystem they have in other AGORA2 strains.

reaction | equation | compartment | EC | gene rule | PMID
Propanoate:CoA ligase (AMP-forming) irreversible | ATP + H+ + Propionate => Propinol adenylate + Diphosphate | cytoplasm | - | HJ89_RS24680 | -
Propinol Adenylate:Coa Ligase (AMP-Forming) Ec:6.2.1.17 Ec:6.2.1.1 | Propinol adenylate + CoA <=> AMP + H+ + Propanoyl-CoA | cytoplasm | 6.2.1.17 | HJ89_RS24680 | -
ATP:(R)-Glycerate 3-Phosphotransferase Ec:2.7.1.31 | ATP + D-glycerate => 3-Phospho-D-glycerate + ADP + H+ | cytoplasm | 2.7.1.31 | HJ89_RS18910 | -
Isocitrate:NADP+ Oxidoreductase (Decarboxylating) Ec:1.1.1.42 | Isocitrate + NADP+ <=> oxalatosuccinate(3-) + H+ + NADPH | cytoplasm | 1.1.1.42 | HJ89_RS11185 | -
Oxalosuccinate:NADP+ Oxidoreductase (Decarboxylating) Ec:1.1.1.42 | oxalatosuccinate(3-) + H+ => 2-Oxoglutarate + CO2 | cytoplasm | 1.1.1.42 | HJ89_RS11185 | -

Genes: HJ89_RS11185, HJ89_RS24680, HJ89_RS18910